AGORA2 Achromobacter xylosoxidans A8: Aminobenzoate degradation
Organism: Achromobacter xylosoxidans A8
3 reactions and 5 genes.

1. 4 hydroxybenzoate carboxy lyase phenol forming
   4-hydroxybenzoate + proton <=> Carbon dioxide + Phenol  (cytosol)
   Genes: g.3268.peg.5643 or g.3268.peg.2171

2. 4-Nitrophenyl phosphate phosphohydrolase, EC 3.1.3.1, 3.1.3.2, 3.1.3.41
   4-nitrophenyl phosphate(2-) + Water => proton + hydrogenphosphate + 4-Hydroxynitrobenzene, p-Nitrophenol  (cytosol)
   Genes: g.3268.peg.1906

3. Acylamide aminohydrolase, EC 3.5.1.4
   Benzamide + Water => benzoate + Ammonium  (cytosol)
   Genes: g.3268.peg.2060 or g.3268.peg.1172

Genes: g.3268.peg.5643, g.3268.peg.2171, g.3268.peg.1906, g.3268.peg.2060, g.3268.peg.1172